239935.0 (lanl/friendlyNets): ubiquinol-8 biosynthesis (eukaryotic)
Organism: Akkermansia muciniphila
3 reactions.
The model file names no subsystems; reactions are grouped by the subsystem or pathway that their identifiers have in BiGG, VMH, KEGG or MetaCyc, so a group may be only a fragment of its pathway.

1. RXN-9277, EC 1.14.13.-
   NADPH + O2 + H+ + 3-Octaprenyl-4-hydroxybenzoate -> 3,4-dihydroxy-5-all-trans-octaprenylbenzoate + H2O + NADP  (cytosol)

2. 3-octaprenyl-4,5-dihydroxybenzoate methyltransferase, EC 2.1.1.114
   S-Adenosyl-L-methionine + 3,4-dihydroxy-5-all-trans-octaprenylbenzoate -> S-Adenosyl-homocysteine + H+ + 3-(3,7,11,15,19,23-octamethyltetracosa-2,6,10,14,18,22-hexaenyl) -4-hydroxy-5-methoxy-benzoic acid  (cytosol)

3. RXN-9283, EC 4.1.1.-
   3-(3,7,11,15,19,23-octamethyltetracosa-2,6,10,14,18,22-hexaenyl) -4-hydroxy-5-methoxy-benzoic acid + H+ -> CO2 + 2-Octaprenyl-6-methoxyphenol  (cytosol)